pan_model (felipeg210303/GEMcompare): Inorganic Ion Transport and Metabolism
Organism: an organism or community that the file does not name
11 reactions and 13 genes.

1. Cadmium (Cd+2) transport out via proton antiport
   Cadmium [cytosol] + H+ [extracellular space] → Cadmium [extracellular space] + H+ [cytosol]
   Genes: x (3013) or x (7145)

2. Cobalt (Co+2) ABC transporter
   ATP [cytosol] + Co2+ [cytosol] + H2O [cytosol] → ADP [cytosol] + Co2+ [extracellular space] + H+ [cytosol] + Phosphate [cytosol]
   Genes: x (1880)

3. Nitric Oxide Synthase (intermediate forming)
   L-Arginine + NADPH + O2 → H2O + NADP+ + N-(omega)-Hydroxyarginine  (cytosol)
   Genes: x (732)

4. Iron (II) transport in via proton symport
   Fe2+ [extracellular space] + H+ [extracellular space] → Fe2+ [cytosol] + H+ [cytosol]
   Genes: x (3540) or x (4182) or x (18956)

5. FMNH2-dependent monooxygenase, EC 1.14.14.5
   Reduced FMN + Isethionic acid + O2 → FMN + Glycolaldehyde + H2O + H+ + Sulfite  (cytosol)
   Genes: x (3259) or x (5113)

6. FMNH2-dependent monooxygenase (methanesulfonate), EC 1.14.14.34, 1.14.14.5, 1.14.14.
   Reduced FMN + Methanesulfonate + O2 → Formaldehyde + FMN + H2O + H+ + Sulfite  (cytosol)
   Genes: x (3259) or x (5113)

7. FMNH2-dependent monooxygenase (ethanesulfonate)
   Ethanesulfonate + Reduced FMN + O2 → Acetaldehyde + FMN + H2O + H+ + Sulfite  (cytosol)
   Genes: x (3259) or x (5113)

8. FMNH2-dependent monooxygenase (butanesulfonate), EC 1.14.14.5
   Butanesulfonate + Reduced FMN + O2 → Butanal + FMN + H2O + H+ + Sulfite  (cytosol)
   Genes: x (3259) or x (5113)

9. FMNH2-dependent monooxygenase (sulfoacetate)
   Reduced FMN + O2 + Sulfoacetate → FMN + Glyoxylate + H2O + H+ + Sulfite  (cytosol)
   Genes: x (3259) or x (5113)

10. Cobalt (Co+2) transport out via proton antiport
   Co2+ [cytosol] + H+ [extracellular space] → Co2+ [extracellular space] + H+ [cytosol]
   Genes: x (3013) or x (7145)

11. Copper (Cu +1) ABC transporter
   ATP [cytosol] + Cu+ [cytosol] + H2O [cytosol] → ADP [cytosol] + Cu+ [extracellular space] + H+ [cytosol] + Phosphate [cytosol]
   Genes: x (1429) or x (1880) or x (9245) or x (17192)

Genes: x, 3013, 7145, 1880, 732, 3540, 4182, 18956, 3259, 5113, 1429, 9245, 17192